Arginine and proline metabolism in Megamonas funiformis
Subsystem of 437897.0 (lanl/friendlyNets), a genome-scale metabolic model of Megamonas funiformis. It holds 18 reactions and 21 genes.
The model file names no subsystems; reactions are grouped by the subsystem or pathway that their identifiers have in BiGG, VMH, KEGG or MetaCyc, so a group may be only a fragment of its pathway.

1. Creatinine iminohydrolase (rxn02090_c0), EC 3.5.4.1, 3.5.4.21
   Creatinine + H2O + H+ <=> N-Methylhydantoin + NH3  (cytosol)
   Genes: QIB59493.1 or QIB60753.1

2. N2-Acetyl-L-ornithine:2-oxoglutarate aminotransferase (rxn01637_c0), EC 2.6.1.11
   2-Oxoglutarate + N-Acetylornithine <=> 2-Acetamido-5-oxopentanoate + L-Glutamate  (cytosol)
   Genes: QIB59191.1

3. ATP:L-glutamate 5-phosphotransferase (rxn00179_c0), EC 2.7.2.11
   L-Glutamate + ATP => L-Glutamyl 5-phosphate + ADP  (cytosol)
   Genes: QIB60571.1

4. L-glutamate-5-semialdehyde:NADP+ 5-oxidoreductase (phosphorylating) (rxn02373_c0), EC 1.2.1.41
   NADPH + H+ + L-Glutamyl 5-phosphate => L-Glutamate5-semialdehyde + NADP + Phosphate  (cytosol)
   Genes: QIB60572.1

5. L-glutamate 5-semialdehyde dehydratase (spontaneous) (rxn02374_c0)
   L-Glutamate5-semialdehyde => H2O + H+ + 1-Pyrroline-5-carboxylate  (cytosol)

6. L-Proline:NADP+ 5-oxidoreductase (rxn00931_c0), EC 1.5.1.2
   NADP + L-Proline <=> 1-Pyrroline-5-carboxylate + NADPH + 2 H+  (cytosol)
   Genes: QIB60090.1

7. L-Proline:NAD+ 5-oxidoreductase (rxn00929_c0), EC 1.5.1.2
   NAD + L-Proline <=> NADH + 2 H+ + 1-Pyrroline-5-carboxylate  (cytosol)
   Genes: QIB60090.1

8. Acetyl-CoA:L-glutamate N-acetyltransferase (rxn00192_c0), EC 2.3.1.1
   Acetyl-CoA + L-Glutamate => N-Acetyl-L-glutamate + CoA + H+  (cytosol)
   Genes: QIB59193.1 or QIB59022.1 or QIB59541.1 or QIB59840.1 or QIB60731.1

9. N2-Acetyl-L-ornithine:L-glutamate N-acetyltransferase (rxn01636_c0), EC 2.3.1.35
   N-Acetylornithine + L-Glutamate <=> Ornithine + N-Acetyl-L-glutamate  (cytosol)
   Genes: QIB59193.1

10. L-ornithine carboxy-lyase (putrescine-forming) (rxn00470_c0), EC 4.1.1.17
   Ornithine + H+ => Putrescine + CO2  (cytosol)
   Genes: QIB59319.1

11. carboxyspermidine:NADP+ oxidoreductase (rxn15947_c0), EC 1.5.1.-, 1.5.1.43
   NADPH + H+ + Putrescine + L-Aspartate4-semialdehyde <=> H2O + NADP + (2S)-2-amino-5-[(3-aminopropyl)amino]pentanoate  (cytosol)
   Genes: QIB59523.1

12. carboxyspermidine carboxy-lyase (spermidine-forming) (rxn15949_c0), EC 4.1.1.-, 4.1.1.96
   (2S)-2-amino-5-[(3-aminopropyl)amino]pentanoate + H+ => CO2 + Spermidine  (cytosol)
   Genes: QIB59524.1

13. Carbamoyl-phosphate:L-ornithine carbamoyltransferase (rxn01019_c0), EC 2.1.3.3
   Ornithine + Carbamoylphosphate => Phosphate + H+ + Citrulline  (cytosol)
   Genes: QIB59190.1

14. ATP:N-acetyl-L-glutamate 5-phosphotransferase (rxn01917_c0), EC 2.7.2.8
   ATP + N-Acetyl-L-glutamate <=> n-acetylglutamyl-phosphate + ADP  (cytosol)
   Genes: QIB59192.1

15. N-acetyl-L-glutamate-5-semialdehyde:NADP+ 5-oxidoreductase (phosphrylating) (rxn02465_c0), EC 1.2.1.38
   NADPH + H+ + n-acetylglutamyl-phosphate => NADP + Phosphate + 2-Acetamido-5-oxopentanoate  (cytosol)
   Genes: QIB59194.1

16. 4-Guanidinobutanamide amidohydrolase (rxn02275_c0), EC 3.5.1.4
   4-Guanidinobutanamide + H2O => 4-Guanidinobutanoate + NH3  (cytosol)
   Genes: QIB59798.1

17. L-arginine carboxy-lyase (agmatine-forming) (rxn00405_c0), EC 4.1.1.19
   L-Arginine + H+ => Agmatine + CO2  (cytosol)
   Genes: QIB59520.1 or QIB59321.1

18. Agmatine amidinohydrolase (rxn00858_c0), EC 3.5.3.11
   H2O + Agmatine => Urea + Putrescine  (cytosol)
   Genes: QIB59522.1